iNovo_vanAB_2022 (GLBRC/iNovo): Phenylalanine, tyrosine and tryptophan biosynthesis
Organism: an organism or community that the file does not name
19 reactions and 19 genes.
The model file names no subsystems; reactions are grouped by the subsystem or pathway that their identifiers have in BiGG, VMH, KEGG or MetaCyc, so a group may be only a fragment of its pathway.

1. N-(5-Phospho-D-ribosyl)anthranilate:pyrophosphate phosphoribosyl-transferase
   N-(5-Phospho-D-ribosyl)anthranilate + Diphosphate <=> Anthranilate + -Phospho-alpha-D-ribose 1-diphosphate  (cytosol)
   Genes: SARO_RS10175
   KEGG R01073

2. Phosphoenolpyruvate:D-erythrose-4-phosphate C-(1-carboxyvinyl)transferase
   Phosphoenolpyruvate + D-Erythrose 4-phosphate + H2O => 2-Dehydro-3-deoxy-D-arabino-heptonate 7-phosphate + Orthophosphate  (cytosol)
   Genes: SARO_RS04950
   KEGG R01826

3. 2-Dehydro-3-deoxy-D-arabino-heptonate 7-phosphate phosphate-lyase
   2-Dehydro-3-deoxy-D-arabino-heptonate 7-phosphate => 3-Dehydroquinate + Orthophosphate  (cytosol)
   Genes: SARO_RS09510
   KEGG R03083

4. 3-Dehydroquinate hydro-lyase
   3-Dehydroquinate <=> 3-Dehydroshikimate + H2O  (cytosol)
   Genes: SARO_RS10450
   KEGG R03084

5. Shikimate:NADP+ 3-oxidoreductase
   Shikimate + NADP+ <=> 3-Dehydroshikimate + NADPH + H+  (cytosol)
   Genes: SARO_RS00575 or SARO_RS07970
   KEGG R02413

6. ATP:shikimate 3-phosphotransferase
   ATP + Shikimate => ADP + Shikimate 3-phosphate  (cytosol)
   Genes: SARO_RS09515
   KEGG R02412

7. Phosphoenolpyruvate:3-phosphoshikimate 5-O-(1-carboxyvinyl)-transferase
   Phosphoenolpyruvate + Shikimate 3-phosphate <=> Orthophosphate + 5-O-(1-Carboxyvinyl)-3-phosphoshikimate  (cytosol)
   Genes: SARO_RS06630
   KEGG R03460

8. 5-O-(1-Carboxyvinyl)-3-phosphoshikimate phosphate-lyase
   5-O-(1-Carboxyvinyl)-3-phosphoshikimate => Chorismate + Orthophosphate  (cytosol)
   Genes: SARO_RS00045
   KEGG R01714

9. chorismate pyruvate-lyase
   Chorismate + L-glutamine => Anthranilate + Pyruvate + L-glutamate  (cytosol)
   Genes: SARO_RS10165 or SARO_RS10170
   KEGG R00986

10. Chorismate pyruvatemutase
   Chorismate <=> Prephenate  (cytosol)
   Genes: SARO_RS06775
   KEGG R01715

11. prephenate hydro-lyase
   Prephenate <=> Phenylpyruvate + H2O + CO2  (cytosol)
   Genes: SARO_RS02340
   KEGG R01373

12. Prephenate:NAD+ oxidoreductase
   Prephenate + NAD+ <=> 4-Hydroxyphenylpyruvate + CO2 + NADH + H+  (cytosol)
   Genes: SARO_RS03475
   KEGG R01728

13. L-arogenate:2-oxoglutarate aminotransferase
   L-Aspartate + Prephenate => Oxaloacetate + Arogenate  (cytosol)
   Genes: SARO_RS03955
   KEGG R01731

14. L-arogenate hydro-lyase
   Arogenate => Phenylalanine + H2O + CO2  (cytosol)
   Genes: SARO_RS02340
   KEGG R00691

15. L-arogenate:NAD+ oxidoreductase
   Arogenate + NAD+ => Tyrosine + CO2 + NADH + H+  (cytosol)
   Genes: SARO_RS03475
   KEGG R00732

16. N-(5-Phospho-beta-D-ribosyl)anthranilate ketol-isomerase
   N-(5-Phospho-D-ribosyl)anthranilate <=> 1-(2-Carboxyphenylamino)-1-deoxy-D-ribulose 5-phosphate  (cytosol)
   Genes: SARO_RS06525
   KEGG R03509

17. 1-(2-Carboxyphenylamino)-1-deoxy-D-ribulose-5-phosphate carboxy-lyase
   1-(2-Carboxyphenylamino)-1-deoxy-D-ribulose 5-phosphate <=> Indoleglycerol phosphate + CO2 + H2O  (cytosol)
   Genes: SARO_RS10180
   KEGG R03508

18. (1S,2R)-1-C-(indol-3-yl)glycerol 3-phosphate D-glyceraldehyde-3-phosphate-lyase
   Indoleglycerol phosphate <=> Indole + D-Glyceraldehyde 3-phosphate  (cytosol)
   Genes: SARO_RS06510
   KEGG R02340

19. L-serine hydro-lyase
   Serine + Indole => Tryptophan + H2O  (cytosol)
   Genes: SARO_RS06510 or SARO_RS06515
   KEGG R00674